iBsu1147R (tibbdc/ECMpy): Pantothenate and CoA biosynthesis
Organism: Bacillus subtilis subsp. subtilis str. 168
4 reactions and 4 genes.
The model file names no subsystems; reactions are grouped by the subsystem or pathway that their identifiers have in BiGG, VMH, KEGG or MetaCyc, so a group may be only a fragment of its pathway.

1. Ketol-acid reductoisomerase (EC 1.1.1.86) (R03051)
   2-Acetolactate + H+ + NADPH → 2,3-Dihydroxy-3-methylbutanoate + NADP+  (cytosol)
   Genes: ilvC

2. Holo-[acyl-carrier protein] synthase (EC 2.7.8.7);Acyl carrier protein(BSU15920) (R01625)
   Apo-[acyl-carrier-protein] + CoA ⇌ Acyl-carrier protein + Adenosine 3',5'-bisphosphate  (cytosol)
   Genes: acpS and acpA

3. [Acyl-carrier-protein] 4'-pantetheine-phosphohydrolase (R01623)
   Acyl-carrier protein + H2O → Apo-[acyl-carrier-protein] + Pantetheine 4'-phosphate  (cytosol)

4. Phosphopantetheine adenylyltransferase (EC 2.7.7.3) (PTPATim)
   ATP + Pantetheine 4'-phosphate → Dephospho-CoA + Pyrophosphate  (cytosol)
   Genes: coaD

Genes: acpS, acpA, coaD, ilvC